Citrate cycle (TCA cycle) in Enterococcus hirae (strain ATCC 9790 / DSM 20160 / JCM 8729 / LMG 6399 / NBRC 3181 / NCIMB 6459 / NCDO 1258)
Subsystem of Path2Models BMID000000142748, a genome-scale metabolic model of Enterococcus hirae (strain ATCC 9790 / DSM 20160 / JCM 8729 / LMG 6399 / NBRC 3181 / NCIMB 6459 / NCDO 1258). It holds 11 reactions and 8 genes.
The model assigns no subsystems; reactions are grouped by the KEGG pathway of their KEGG reaction, so a group may be only a fragment of its pathway. Arrows are two-way because the pipeline did not curate directions.

- succinate(2-) + Ubiquinone <-> Ubiquinol + fumarate(2-) in the intracellular. Succinate:ubiquinone oxidoreductase (EC 1.3.5.1), encoded by EHR_01170. KEGG R02164.
- H(+) + H(+) + pyruvate + Thiamine diphosphate <-> CO(2) + 2-Hydroxyethyl-ThPP in the intracellular. pyruvate:thiamin diphosphate acetaldehydetransferase (decarboxylating) (EC 1.2.4.1, 2.2.1.6, 4.1.1.1), encoded by EHR_12860 or EHR_12865 or EHR_12850 or EHR_12855. KEGG R00014.
- H(+) + [Dihydrolipoyllysine-residue acetyltransferase] S-acetyldihydrolipoyllysine + Thiamine diphosphate <-> 2-Hydroxyethyl-ThPP + Enzyme N6-(lipoyl)lysine in the intracellular. R03270 (EC 1.2.4.1), encoded by EHR_12860 or EHR_12865 or EHR_12850 or EHR_12855. KEGG R03270.
- H(+) + NADH(2-) + Enzyme N6-(lipoyl)lysine <-> dihydrolipoylprotein + NAD(+) in the intracellular. enzyme N6-(dihydrolipoyl)lysine:NAD+ oxidoreductase (EC 1.8.1.4), encoded by EHR_12850 or EHR_12855 or EHR_12860 or EHR_12865. KEGG R07618.
- dihydrolipoylprotein + acetyl-CoA(4-) <-> CoA + [Dihydrolipoyllysine-residue acetyltransferase] S-acetyldihydrolipoyllysine in the intracellular. acetyl-CoA:enzyme N6-(dihydrolipoyl)lysine S-acetyltransferase (EC 2.3.1.12), encoded by EHR_12855 or EHR_12850 or EHR_12860 or EHR_12865. KEGG R02569.
- dihydrolipoylprotein + succinyl-CoA(5-) <-> CoA + [Dihydrolipoyllysine-residue succinyltransferase] S-succinyldihydrolipoyllysine in the intracellular. succinyl-CoA:enzyme N6-(dihydrolipoyl)lysine S-succinyltransferase (EC 2.3.1.61), encoded by EHR_12850. KEGG R02570.
- [Dihydrolipoyllysine-residue succinyltransferase] S-succinyldihydrolipoyllysine + Thiamine diphosphate <-> 3-Carboxy-1-hydroxypropyl-ThPP + Enzyme N6-(lipoyl)lysine in the intracellular. R03316 (EC 1.2.4.2), encoded by EHR_12850. KEGG R03316.
- 2 H(+) + 2-oxoglutarate + Thiamine diphosphate <-> CO(2) + 3-Carboxy-1-hydroxypropyl-ThPP in the intracellular. R00621 (EC 1.2.4.2), encoded by EHR_12850. KEGG R00621.
- H(+) + CO(2) + reduced ferredoxin + acetyl-CoA(4-) <-> CoA + oxidized ferredoxin + pyruvate in the intracellular. pyruvate:ferredoxin 2-oxidoreductase (CoA-acetylating) (EC 1.2.7.-, 1.2.7.1), encoded by EHR_12850 or EHR_12855 or EHR_12860 or EHR_12865 or EHR_13315 or EHR_10650. KEGG R01196.
- 2 H(+) + CO(2) + 2 reduced ferredoxin + succinyl-CoA(5-) <-> CoA + 2 oxidized ferredoxin + 2-oxoglutarate in the intracellular. 2-oxoglutarate:ferredoxin oxidoreductase (decarboxylating) (EC 1.2.7.3), encoded by EHR_12850. KEGG R01197.
- pyruvate + ATP + bicarbonate <-> H(+) + oxaloacetate + ADP + phosphate in the intracellular. Pyruvate:carbon-dioxide ligase (ADP-forming) (EC 6.4.1.1), encoded by EHR_12790. KEGG R00344.